Path2Models BMID000000140239: Histidine metabolism
Organism: Pseudomonas fluorescens (strain Pf-5 / ATCC BAA-477)
19 reactions and 28 genes.
The model assigns no subsystems; reactions are grouped by the KEGG pathway of their KEGG reaction, so a group may be only a fragment of its pathway. Arrows are two-way because the pipeline did not curate directions.

1. 4-imidazolone-5-propanoate amidohydrolase (MNXR55662_i), EC 3.5.2.7
   H(+) + H2O + 4-Imidazolone-5-propanoate ⇌ H(+) + N-formimidoyl-L-glutamate(1-)  (intracellular)
   Genes: PFL_0409
   KEGG R02288

2. N-Formimino-L-glutamate iminohydrolase (MNXR2274_i), EC 3.5.3.13
   H2O + N-formimidoyl-L-glutamate(1-) ⇌ N-formyl-L-glutamate(2-) + NH4(+)  (intracellular)
   Genes: PFL_0398
   KEGG R02286

3. N-Formyl-L-glutamate amidohydrolase (MNXR31971_i), EC 3.5.1.68
   formate + L-glutamate ⇌ N-formyl-L-glutamate(2-) + H2O  (intracellular)
   Genes: PFL_0410
   KEGG R00525

4. L-histidine ammonia-lyase (urocanate-forming) (MNXR2963_i), EC 4.3.1.3
   NH4(+) + trans-urocanate ⇌ L-histidine zwitterion  (intracellular)
   Genes: PFL_0406 or PFL_0407 or PFL_0472
   KEGG R01168

5. L-histidinal:NAD+ oxidoreductase (MNXR59227_i), EC 1.1.1.23
   H2O + L-histidinal + NAD(+) ⇌ 2 H(+) + NADH(2-) + L-histidine zwitterion  (intracellular)
   Genes: PFL_0929
   KEGG R01163

6. S-adenosyl-L-methionine:L-histidine N-methyltransferase (MNXR790_i), EC 2.1.1.-
   H(+) + S-adenosyl-L-homocysteine + N(pros)-methyl-L-histidine ⇌ L-histidine zwitterion + S-adenosyl-L-methionine  (intracellular)
   Genes: PFL_4434
   KEGG R01159

7. Imidazole acetaldehyde:NAD+ oxidoreductase (MNXR3098_i), EC 1.2.1.3
   2 H(+) + NADH(2-) + imidazole-4-acetate ⇌ imidazole-4-acetaldehyde + H2O + NAD(+)  (intracellular)
   Genes: PFL_0596 or PFL_0801 or PFL_2222 or PFL_3475 or PFL_3648 or PFL_5469
   KEGG R04065

8. L-Histidinol:NAD+ oxidoreductase (MNXR58251_i), EC 1.1.1.23
   H(+) + NADH(2-) + L-histidinal ⇌ L-histidinol(1+) + NAD(+)  (intracellular)
   Genes: PFL_0929
   KEGG R03012

9. N-Methylhistamine:oxygen oxidoreductase (deaminating) (copper-containing) (MNXR3522_i), EC 1.4.3.4
   H2O + N(tele)-methylhistaminium + dioxygen ⇌ NH4(+) + hydrogen peroxide + 1-methylimidazole-4-acetaldehyde  (intracellular)
   Genes: PFL_1384
   KEGG R04674

10. N-Formimino-L-glutamate formiminohydrolase (MNXR33152_i), EC 3.5.3.8
   H2O + N-formimidoyl-L-glutamate(1-) ⇌ formamide + L-glutamate  (intracellular)
   Genes: PFL_0349
   KEGG R02285

11. 5-Amino-2-oxopentanoate:2-oxoglutarate aminotransferase (MNXR31722_i), EC 2.6.1.9
   3-(imidazol-4-yl)-2-oxopropyl phosphate(2-) + L-glutamate ⇌ L-histidinol phosphate(1-) + 2-oxoglutarate  (intracellular)
   Genes: PFL_0930 or PFL_4311
   KEGG R03243

12. R04558 (MNXR31741_i), EC 2.4.2.-, 4.1.3.-
   H(+) + D-erythro-1-(imidazol-4-yl)glycerol 3-phosphate(2-) + 5-amino-1-(5-phospho-D-ribosyl)imidazole-4-carboxamide(2-) + L-glutamate ⇌ 5-[(5-phospho-1-deoxy-D-ribulos-1-ylimino)methylamino]-1-(5-phospho-D-ribosyl)imidazole-4-carboxamide + L-glutamine zwitterion  (intracellular)
   Genes: PFL_0365 or PFL_0362
   KEGG R04558

13. N-(5'-Phospho-D-ribosylformimino)-5-amino-1- (5''-phospho-D-ribosyl)-4-imidazolecarboxamide ketol-isomerase (MNXR4439_i), EC 5.3.1.16
   1-(5-phospho-D-ribosyl)-5-[(5-phospho-D-ribosylamino)methylideneamino]imidazole-4-carboxamide(4-) ⇌ 5-[(5-phospho-1-deoxy-D-ribulos-1-ylimino)methylamino]-1-(5-phospho-D-ribosyl)imidazole-4-carboxamide  (intracellular)
   Genes: PFL_0364
   KEGG R04640

14. 5-Formiminotetrahydrofolate:L-glutamate N-formiminotransferase (MNXR32839_i), EC 2.1.2.5, 4.3.1.4
   L-glutamate + 5-formimidoyltetrahydrofolate(2-) ⇌ N-formimidoyl-L-glutamate(1-) + (6S)-5,6,7,8-tetrahydrofolate  (intracellular)
   Genes: PFL_0349
   KEGG R02287

15. 4,5-Dihydro-4-oxo-5-imidazolepropanoate hydro-lyase (MNXR56038_i), EC 4.2.1.49
   H(+) + 4-Imidazolone-5-propanoate ⇌ H(+) + H2O + trans-urocanate  (intracellular)
   Genes: PFL_0401
   KEGG R02914

16. 1-(5-phospho-D-ribosyl)-ATP:diphosphate phospho-alpha-D-ribosyl-transferase (MNXR55088_i), EC 2.4.2.17
   ATP + 5-phosphoribosyl diphosphate ⇌ diphosphate(3-) + 1-(5-phospho-D-ribosyl)-ATP  (intracellular)
   Genes: PFL_0570 or PFL_0928
   KEGG R01071

17. Phosphoribosyl-ATP pyrophosphohydrolase (MNXR4426_i), EC 3.6.1.31
   H(+) + diphosphate(3-) + 1-(5-phosphoribosyl)-5'-AMP ⇌ 1-(5-phospho-D-ribosyl)-ATP + H2O  (intracellular)
   Genes: PFL_0423
   KEGG R04035

18. D-erythro-1-(Imidazol-4-yl)glycerol 3-phosphate hydro-lyase (MNXR3090_i), EC 4.2.1.19
   3-(imidazol-4-yl)-2-oxopropyl phosphate(2-) + H2O ⇌ D-erythro-1-(imidazol-4-yl)glycerol 3-phosphate(2-)  (intracellular)
   Genes: PFL_0361
   KEGG R03457

19. 1-(5-phospho-D-ribosyl)-AMP 1,6-hydrolase (MNXR4424_i), EC 3.5.4.19
   1-(5-phospho-D-ribosyl)-5-[(5-phospho-D-ribosylamino)methylideneamino]imidazole-4-carboxamide(4-) ⇌ 1-(5-phosphoribosyl)-5'-AMP + H2O  (intracellular)
   Genes: PFL_0424 or PFL_6181
   KEGG R04037

Genes: PFL_0398, PFL_0410, PFL_0349, PFL_0409, PFL_0401, PFL_0406, PFL_0407, PFL_0472, PFL_0596, PFL_0801, PFL_2222, PFL_3475, PFL_3648, PFL_5469, PFL_1384, PFL_0570, PFL_0928, PFL_0929, PFL_0930, PFL_4311, PFL_0361, PFL_0364, PFL_0424, PFL_6181, PFL_0423, PFL_0365, PFL_0362, PFL_4434